Pathway: Fatty acid degradation - Pantoea sp. PSNIH2
KEGG pathway panp00071
Organism: Pantoea sp. PSNIH2 (Prokaryotes > Bacteria > Enterobacteria > Pantoea)
Derived from the reference map by orthology, which does not show that the pathway is active here.
Class: Metabolism > Lipid metabolism

beta-Oxidation (module M00087, complete in this genome):
Step 1: Palmitoyl-CoA => trans-Hexadec-2-enoyl-CoA. Palmitoyl-CoA + FAD <=> trans-Hexadec-2-enoyl-CoA + FADH2 (R01279, EC 1.3.99.-). Catalysed by acyl-CoA dehydrogenase: fadE (PSNIH2_13660).
Step 2: trans-Hexadec-2-enoyl-CoA <=> (S)-3-Hydroxyhexadecanoyl-CoA. (S)-3-Hydroxyhexadecanoyl-CoA <=> trans-Hexadec-2-enoyl-CoA + H2O (R04738, EC 4.2.1.17). Catalysed by 3-hydroxyacyl-CoA dehydrogenase / enoyl-CoA hydratase / 3-hydroxybutyryl-CoA epimerase: fadJ (PSNIH2_04020); 3-hydroxyacyl-CoA dehydrogenase / enoyl-CoA hydratase / 3-hydroxybutyryl-CoA epimerase / enoyl-CoA isomerase: fadB (PSNIH2_16310).
Step 3: (S)-3-Hydroxyhexadecanoyl-CoA <=> 3-Oxopalmitoyl-CoA. (S)-3-Hydroxyhexadecanoyl-CoA + NAD+ <=> 3-Oxopalmitoyl-CoA + NADH + H+ (R04737, EC 1.1.1.35). Catalysed by 3-hydroxyacyl-CoA dehydrogenase / enoyl-CoA hydratase / 3-hydroxybutyryl-CoA epimerase: fadJ; 3-hydroxyacyl-CoA dehydrogenase / enoyl-CoA hydratase / 3-hydroxybutyryl-CoA epimerase / enoyl-CoA isomerase: fadB.
Step 4: 3-Oxopalmitoyl-CoA <=> Tetradecanoyl-CoA + Acetyl-CoA. Tetradecanoyl-CoA + Acetyl-CoA <=> CoA + 3-Oxopalmitoyl-CoA (R03991, EC 2.3.1.16). Catalysed by acetyl-CoA acyltransferase: PSNIH2_04015, fadA (PSNIH2_16315).
Step 5: Tetradecanoyl-CoA => trans-Tetradec-2-enoyl-CoA. Tetradecanoyl-CoA + FAD <=> trans-Tetradec-2-enoyl-CoA + FADH2 (R03990, EC 1.3.99.-). Catalysed by acyl-CoA dehydrogenase: fadE.
Step 6: trans-Tetradec-2-enoyl-CoA <=> (S)-3-Hydroxytetradecanoyl-CoA. (S)-3-Hydroxytetradecanoyl-CoA <=> trans-Tetradec-2-enoyl-CoA + H2O (R04740, EC 4.2.1.17). Catalysed by 3-hydroxyacyl-CoA dehydrogenase / enoyl-CoA hydratase / 3-hydroxybutyryl-CoA epimerase: fadJ; 3-hydroxyacyl-CoA dehydrogenase / enoyl-CoA hydratase / 3-hydroxybutyryl-CoA epimerase / enoyl-CoA isomerase: fadB.
Step 7: (S)-3-Hydroxytetradecanoyl-CoA <=> 3-Oxotetradecanoyl-CoA. (S)-3-Hydroxytetradecanoyl-CoA + NAD+ <=> 3-Oxotetradecanoyl-CoA + NADH (R04739, EC 1.1.1.35). Catalysed by 3-hydroxyacyl-CoA dehydrogenase / enoyl-CoA hydratase / 3-hydroxybutyryl-CoA epimerase: fadJ; 3-hydroxyacyl-CoA dehydrogenase / enoyl-CoA hydratase / 3-hydroxybutyryl-CoA epimerase / enoyl-CoA isomerase: fadB.
Step 8: 3-Oxotetradecanoyl-CoA <=> Lauroyl-CoA + Acetyl-CoA. Lauroyl-CoA + Acetyl-CoA <=> CoA + 3-Oxotetradecanoyl-CoA (R03858, EC 2.3.1.16). Catalysed by acetyl-CoA acyltransferase: PSNIH2_04015, fadA.
Step 9: Lauroyl-CoA => 2-trans-Dodecenoyl-CoA. Lauroyl-CoA + FAD <=> 2-trans-Dodecenoyl-CoA + FADH2 (R03857, EC 1.3.99.-). Catalysed by acyl-CoA dehydrogenase: fadE.
Step 10: 2-trans-Dodecenoyl-CoA <=> (S)-3-Hydroxydodecanoyl-CoA. (S)-3-Hydroxydodecanoyl-CoA <=> 2-trans-Dodecenoyl-CoA + H2O (R04170, EC 4.2.1.17). Catalysed by 3-hydroxyacyl-CoA dehydrogenase / enoyl-CoA hydratase / 3-hydroxybutyryl-CoA epimerase: fadJ; 3-hydroxyacyl-CoA dehydrogenase / enoyl-CoA hydratase / 3-hydroxybutyryl-CoA epimerase / enoyl-CoA isomerase: fadB.
Step 11: (S)-3-Hydroxydodecanoyl-CoA <=> 3-Oxododecanoyl-CoA. (S)-3-Hydroxydodecanoyl-CoA + NAD+ <=> 3-Oxododecanoyl-CoA + NADH + H+ (R04741, EC 1.1.1.35). Catalysed by 3-hydroxyacyl-CoA dehydrogenase / enoyl-CoA hydratase / 3-hydroxybutyryl-CoA epimerase: fadJ; 3-hydroxyacyl-CoA dehydrogenase / enoyl-CoA hydratase / 3-hydroxybutyryl-CoA epimerase / enoyl-CoA isomerase: fadB.
Step 12: 3-Oxododecanoyl-CoA <=> Decanoyl-CoA + Acetyl-CoA. Decanoyl-CoA + Acetyl-CoA <=> CoA + 3-Oxododecanoyl-CoA (R04742, EC 2.3.1.16). Catalysed by acetyl-CoA acyltransferase: PSNIH2_04015, fadA.
Step 13: Decanoyl-CoA => trans-Dec-2-enoyl-CoA. Decanoyl-CoA + FAD <=> trans-Dec-2-enoyl-CoA + FADH2 (R04754, EC 1.3.99.-). Catalysed by acyl-CoA dehydrogenase: fadE.
Step 14: trans-Dec-2-enoyl-CoA <=> (S)-Hydroxydecanoyl-CoA. (S)-Hydroxydecanoyl-CoA <=> trans-Dec-2-enoyl-CoA + H2O (R04744, EC 4.2.1.17). Catalysed by 3-hydroxyacyl-CoA dehydrogenase / enoyl-CoA hydratase / 3-hydroxybutyryl-CoA epimerase: fadJ; 3-hydroxyacyl-CoA dehydrogenase / enoyl-CoA hydratase / 3-hydroxybutyryl-CoA epimerase / enoyl-CoA isomerase: fadB.
Step 15: (S)-Hydroxydecanoyl-CoA <=> 3-Oxodecanoyl-CoA. Reaction R04743. No gene is listed for this step.
Step 16: 3-Oxodecanoyl-CoA <=> Octanoyl-CoA + Acetyl-CoA. Octanoyl-CoA + Acetyl-CoA <=> CoA + 3-Oxodecanoyl-CoA (R03778, EC 2.3.1.16). Catalysed by acetyl-CoA acyltransferase: PSNIH2_04015, fadA.
Step 17: Octanoyl-CoA => trans-Oct-2-enoyl-CoA. Octanoyl-CoA + FAD <=> trans-Oct-2-enoyl-CoA + FADH2 (R03777, EC 1.3.99.-). Catalysed by acyl-CoA dehydrogenase: fadE.
Step 18: trans-Oct-2-enoyl-CoA <=> (S)-3-Hydroxyoctanoyl-CoA. (S)-3-Hydroxyoctanoyl-CoA <=> trans-Oct-2-enoyl-CoA + H2O (R04746, EC 4.2.1.17). Catalysed by 3-hydroxyacyl-CoA dehydrogenase / enoyl-CoA hydratase / 3-hydroxybutyryl-CoA epimerase: fadJ; 3-hydroxyacyl-CoA dehydrogenase / enoyl-CoA hydratase / 3-hydroxybutyryl-CoA epimerase / enoyl-CoA isomerase: fadB.
Step 19: (S)-3-Hydroxyoctanoyl-CoA <=> 3-Oxooctanoyl-CoA. (S)-3-Hydroxyoctanoyl-CoA + NAD+ <=> 3-Oxooctanoyl-CoA + NADH + H+ (R04745, EC 1.1.1.35). Catalysed by 3-hydroxyacyl-CoA dehydrogenase / enoyl-CoA hydratase / 3-hydroxybutyryl-CoA epimerase: fadJ; 3-hydroxyacyl-CoA dehydrogenase / enoyl-CoA hydratase / 3-hydroxybutyryl-CoA epimerase / enoyl-CoA isomerase: fadB.
Step 20: 3-Oxooctanoyl-CoA <=> Hexanoyl-CoA + Acetyl-CoA. Hexanoyl-CoA + Acetyl-CoA <=> CoA + 3-Oxooctanoyl-CoA (R04747, EC 2.3.1.16). Catalysed by acetyl-CoA acyltransferase: PSNIH2_04015, fadA.
Step 21: Hexanoyl-CoA => trans-Hex-2-enoyl-CoA. Hexanoyl-CoA + FAD <=> trans-Hex-2-enoyl-CoA + FADH2 (R04751, EC 1.3.99.-). Catalysed by acyl-CoA dehydrogenase: fadE.
Step 22: trans-Hex-2-enoyl-CoA <=> (S)-Hydroxyhexanoyl-CoA. (S)-Hydroxyhexanoyl-CoA <=> trans-Hex-2-enoyl-CoA + H2O (R04749, EC 4.2.1.17). Catalysed by 3-hydroxyacyl-CoA dehydrogenase / enoyl-CoA hydratase / 3-hydroxybutyryl-CoA epimerase: fadJ; 3-hydroxyacyl-CoA dehydrogenase / enoyl-CoA hydratase / 3-hydroxybutyryl-CoA epimerase / enoyl-CoA isomerase: fadB.
Step 23: (S)-Hydroxyhexanoyl-CoA <=> 3-Oxohexanoyl-CoA. (S)-Hydroxyhexanoyl-CoA + NAD+ <=> 3-Oxohexanoyl-CoA + NADH + H+ (R04748, EC 1.1.1.35). Catalysed by 3-hydroxyacyl-CoA dehydrogenase / enoyl-CoA hydratase / 3-hydroxybutyryl-CoA epimerase: fadJ; 3-hydroxyacyl-CoA dehydrogenase / enoyl-CoA hydratase / 3-hydroxybutyryl-CoA epimerase / enoyl-CoA isomerase: fadB.
Step 24: 3-Oxohexanoyl-CoA <=> Butanoyl-CoA + Acetyl-CoA. Acetyl-CoA + Butanoyl-CoA <=> CoA + 3-Oxohexanoyl-CoA (R01177, EC 2.3.1.16). Catalysed by acetyl-CoA acyltransferase: PSNIH2_04015, fadA.
Step 25: Butanoyl-CoA => Crotonoyl-CoA. Butanoyl-CoA + FAD <=> FADH2 + Crotonoyl-CoA (R01175, EC 1.3.99.-). Catalysed by acyl-CoA dehydrogenase: fadE.
Step 26: Crotonoyl-CoA <=> (S)-3-Hydroxybutanoyl-CoA. (S)-3-Hydroxybutanoyl-CoA <=> Crotonoyl-CoA + H2O (R03026, EC 4.2.1.17). Catalysed by 3-hydroxyacyl-CoA dehydrogenase / enoyl-CoA hydratase / 3-hydroxybutyryl-CoA epimerase: fadJ; 3-hydroxyacyl-CoA dehydrogenase / enoyl-CoA hydratase / 3-hydroxybutyryl-CoA epimerase / enoyl-CoA isomerase: fadB.
Step 27: (S)-3-Hydroxybutanoyl-CoA <=> Acetoacetyl-CoA. (S)-3-Hydroxybutanoyl-CoA + NAD+ <=> Acetoacetyl-CoA + NADH + H+ (R01975, EC 1.1.1.35). Catalysed by 3-hydroxyacyl-CoA dehydrogenase / enoyl-CoA hydratase / 3-hydroxybutyryl-CoA epimerase: fadJ; 3-hydroxyacyl-CoA dehydrogenase / enoyl-CoA hydratase / 3-hydroxybutyryl-CoA epimerase / enoyl-CoA isomerase: fadB.
Step 28: Acetoacetyl-CoA <=> Acetyl-CoA. 2 Acetyl-CoA <=> CoA + Acetoacetyl-CoA (R00238, EC 2.3.1.16). Catalysed by acetyl-CoA acyltransferase: PSNIH2_04015, fadA.

Further reactions:
- Hexadecanoic acid <=> Palmitoyl-CoA. ATP + Hexadecanoic acid + CoA <=> AMP + Palmitoyl-CoA + Diphosphate (R01280, EC 6.2.1.3). Catalysed by long-chain-fatty-acid---CoA ligase: PSNIH2_07185.
- (S)-3-Hydroxybutanoyl-CoA <=> (R)-3-Hydroxybutanoyl-CoA (R03276, EC 5.1.2.3). Catalysed by 3-hydroxyacyl-CoA dehydrogenase / enoyl-CoA hydratase / 3-hydroxybutyryl-CoA epimerase: fadJ; 3-hydroxyacyl-CoA dehydrogenase / enoyl-CoA hydratase / 3-hydroxybutyryl-CoA epimerase / enoyl-CoA isomerase: fadB.
- Acyl-carrier protein + Long-chain fatty acid <=> Long-chain acyl-[acyl-carrier protein]. ATP + Long-chain fatty acid + Acyl-carrier protein <=> AMP + Diphosphate + Long-chain acyl-[acyl-carrier protein] (R01406, EC 6.2.1.20). Catalysed by acyl-[acyl-carrier-protein]-phospholipid O-acyltransferase / long-chain-fatty-acid--[acyl-carrier-protein] ligase: PSNIH2_02065.
- cis,cis-3,6-Dodecadienoyl-CoA <=> trans,cis-Lauro-2,6-dienoyl-CoA (R04756, EC 5.3.3.8). Catalysed by 3-hydroxyacyl-CoA dehydrogenase / enoyl-CoA hydratase / 3-hydroxybutyryl-CoA epimerase / enoyl-CoA isomerase: fadB.
- Primary alcohol <=> Aldehyde. Primary alcohol + NAD+ <=> Aldehyde + NADH + H+ (R00623, EC 1.1.1.1). Catalysed by S-(hydroxymethyl)glutathione dehydrogenase / alcohol dehydrogenase: PSNIH2_04725, PSNIH2_22355; acetaldehyde dehydrogenase / alcohol dehydrogenase: PSNIH2_07415; alcohol dehydrogenase, propanol-preferring: adhP (PSNIH2_18300).
- Oxidized rubredoxin => Reduced rubredoxin. 2 Reduced rubredoxin + NAD+ + H+ <=> 2 Oxidized rubredoxin + NADH (R02000, EC 1.18.1.3). Catalysed by 3-phenylpropionate/trans-cinnamate dioxygenase ferredoxin reductase component: PSNIH2_01770.

Modules complete in this genome:
- beta-Oxidation, acyl-CoA synthesis (M00086)
- beta-Oxidation (M00087)
